Cardiolipin Biosynthesis CL(16:0/18:0/20:1(11Z)/20:1(13Z)) (SMP0081002, PW082018)

Organism: Arabidopsis thaliana
Category: Metabolite Pathway / Metabolic

Description:
Cardiolipin (CL) is an important component of the inner mitochondrial membrane, and it is essential for the optimal function of numerous enzymes that are involved in mitochondrial energy metabolism (Wikipedia). Cardiolipin biosynthesis occurs mainly in the mitochondria. All membrane-localized enzymes are coloured dark green in the image. First, dihydroxyacetone phosphate (or glycerone phosphate) from glycolysis is used by the chloroplastic enzyme glycerol-3-phosphate dehydrogenase [NAD(+)] to synthesize sn-glycerol 3-phosphate. Second, the mitochondrial enzyme glycerol-3-phosphate acyltransferase esterifies an acyl-group to the sn-1 position of sn-glycerol 3-phosphate to form 1-acyl-sn-glycerol 3-phosphate (lysophosphatidic acid or LPA). Third, the enzyme 1-acyl-sn-glycerol-3-phosphate acyltransferase converts LPA into phosphatidic acid (PA or 1,2-diacyl-sn-glycerol 3-phosphate) by esterifying an acyl-group to the sn-2 position of the glycerol backbone. PA is then transferred to the inner mitochondrial membrane to continue cardiolipin synthesis. Fourth, magnesium-dependent phosphatidate cytidylyltransferase catalyzes the conversion of PA into CDP-diacylglycerol. Fifth, CDP-diacylglycerol--glycerol-3-phosphate 3-phosphatidyltransferase synthesizes phosphatidylglycerophosphate (PGP). Sixth, phosphatidylglycerophosphatase and protein-tyrosine phosphatase dephosphorylates PGP to form phosphatidylglycerol (PG). Last, cardiolipin synthase catalyzes the synthesis of cardiolipin by transferring a phosphatidyl group from a second CDP-diacylglycerol to PG. It requires a divalent metal cation cofactor.

Steps:
1. NADH + Dihydroxyacetone phosphate + Hydrogen Ion => NAD + Glycerol 3-phosphate; enzyme: Glycerol-3-phosphate dehydrogenase [NAD(+)], chloroplastic (DHAPRD)
2. Palmityl-CoA + Glycerol 3-phosphate => Coenzyme A + LPA(16:0/0:0); enzyme: glycerol-3-phosphate acyltransferase 1 (GPAT1)
3. Stearoyl-CoA + LPA(16:0/0:0) => Coenzyme A + PA(16:0/18:0); enzyme: 1-acyl-sn-glycerol-3-phosphate acyltransferase 3 (LPAT3)
4. Transport: PA(16:0/18:0) [Mitochondrial Outer Membrane] => PA(16:0/18:0) [Mitochondrial Inner Membrane]
5. Cytidine triphosphate + PA(16:0/18:0) => CDP-DG(16:0/18:0) + Pyrophosphate; enzyme: Phosphatidate cytidylyltransferase 1 (CDS1); EC 2.7.7.41
6. CDP-DG(16:0/18:0) + Glycerol 3-phosphate => Cytidine monophosphate + PGP(16:0/18:0); enzyme: CDP-diacylglycerol--glycerol-3-phosphate 3-phosphatidyltransferase 1, chloroplastic (PGP1); EC 2.7.8.5
7. Water + PGP(16:0/18:0) => PG(16:0/18:0) + Phosphate; enzyme: Putative dual specificity protein phosphatase DSP8 (AT2G35680)
8. PG(16:0/18:0) + CDP-DG(20:1(11Z)/20:1(13Z)) => Cytidine monophosphate + CL(16:0/18:0/20:1(11Z)/20:1(13Z)); enzyme: Cardiolipin synthase (CMP-forming), mitochondrial (CLS)

Linked pathways:
Glycolysis via Dihydroxyacetone phosphate

Proteins:
Cardiolipin synthase (CMP-forming), mitochondrial (CLS, Q93YW7); Phosphatidate cytidylyltransferase 1 (CDS1, O04928); 1-acyl-sn-glycerol-3-phosphate acyltransferase 3 (LPAT3, Q9SYC8); Putative dual specificity protein phosphatase DSP8 (AT2G35680, Q9ZQP1); glycerol-3-phosphate acyltransferase 1 (GPAT1, Q9SHJ5); CDP-diacylglycerol--glycerol-3-phosphate 3-phosphatidyltransferase 1, chloroplastic (PGP1, O80952); Glycerol-3-phosphate dehydrogenase [NAD(+)] 1, chloroplastic (DHAPRD, Q9SCX9)

Metabolites:
CDP-DG(16:0/18:0); CDP-DG(20:1(11Z)/20:1(13Z)); CL(16:0/18:0/20:1(11Z)/20:1(13Z)); Coenzyme A; Cytidine monophosphate; Cytidine triphosphate; Dihydroxyacetone phosphate; Glycerol 3-phosphate; Hydrogen Ion; LPA(16:0/0:0); NAD; NADH; PA(16:0/18:0); PG(16:0/18:0); PGP(16:0/18:0); Palmityl-CoA; Phosphate; Pyrophosphate; Stearoyl-CoA; Water

References:
PMID 22409430, PMID 22303259, PMID 9628582, PMID 27862469, PMID 14593172, PMID 12897259, PMID 11130712, PMID 14993207, PMID 9085581, PMID 12068104, PMID 10617197